One subsystem of SRR9205708.asm1 (Gibbons-Lab/2021_microbiome_course_data), a genome-scale metabolic model of an organism or community that the file does not name: 30 reactions and 19 genes.
The model file names no subsystems; reactions are grouped by the subsystem or pathway that their identifiers have in BiGG, VMH, KEGG or MetaCyc, so a group may be only a fragment of its pathway.

1. 4-aminobutyrate transaminase, EC 2.6.1.19
   4-Aminobutanoate + 2-Oxoglutarate => L-Glutamate + Succinic semialdehyde  (cytosol)
   Genes: k141_123_32

2. Acetylornithine transaminase, EC 2.6.1.11
   N2-Acetyl-L-ornithine + 2-Oxoglutarate <=> N-Acetyl-L-glutamate 5-semialdehyde + L-Glutamate  (cytosol)
   Genes: k141_123_32

3. N-acetyl-g-glutamyl-phosphate reductase, EC 1.2.1.38
   N-Acetyl-L-glutamate 5-semialdehyde + NADP+ + Phosphate <=> N-Acetyl-L-glutamyl 5-phosphate + H+ + NADPH  (cytosol)
   Genes: k141_123_33

4. N-acetylornithine deacetylase
   N-Acetyl-L-glutamate 5-semialdehyde + H2O => Acetate + L-Glutamate 5-semialdehyde  (cytosol)
   Genes: k141_162_68

5. L-glutamate 5-semialdehyde dehydratase (spontaneous)
   L-Glutamate 5-semialdehyde => 1-Pyrroline-5-carboxylate + H2O + H+  (cytosol)
   Genes: none (spontaneous)

6. Pyrroline-5-carboxylate reductase, EC 1.5.1.2
   1-Pyrroline-5-carboxylate + 2 H+ + NADPH => NADP+ + L-Proline  (cytosol)
   Genes: k141_123_31

7. Pyrroline-5-carboxylate reductase(nadh), EC 1.5.1.2, 1.5.99.8
   1-Pyrroline-5-carboxylate + 2 H+ + NADH => NAD+ + L-Proline  (cytosol)
   Genes: k141_123_31

8. Ornithine transaminase, EC 2.6.1.13
   2-Oxoglutarate + Ornithine <=> L-Glutamate 5-semialdehyde + L-Glutamate  (cytosol)
   Genes: k141_123_32

9. Glutamate 5-kinase, EC 2.7.2.11
   ATP + L-Glutamate => ADP + L-Glutamate 5-phosphate  (cytosol)
   Genes: k141_123_10 or k141_123_11

10. Glutamate-5-semialdehyde dehydrogenase, EC 1.2.1.41
   L-Glutamate 5-phosphate + H+ + NADPH => L-Glutamate 5-semialdehyde + NADP+ + Phosphate  (cytosol)
   Genes: k141_123_10

11. Glutamate 5 semialdehyde dehydrogenase, EC 1.2.1.41
   L-Glutamate 5-phosphate + H+ + NADH => L-Glutamate 5-semialdehyde + NAD+ + Phosphate  (cytosol)
   Genes: k141_123_10

12. Acetylglutamate kinase, EC 2.7.2.8
   N-Acetyl-L-glutamate + ATP => N-Acetyl-L-glutamyl 5-phosphate + ADP  (cytosol)
   Genes: k141_162_11

13. Acetylornithine deacetylase, EC 3.5.1.14, 3.5.1.16
   N2-Acetyl-L-ornithine + H2O => Acetate + Ornithine  (cytosol)
   Genes: k141_162_68

14. Ornithine carbamoyltransferase, EC 2.1.3.3
   Carbamoyl phosphate + Ornithine <=> L-Citrulline + H+ + Phosphate  (cytosol)
   Genes: k141_123_9

15. Argininosuccinate synthase, EC 6.3.4.5
   L-Aspartate + ATP + L-Citrulline => AMP + N(omega)-(L-Arginino)succinate + H+ + Diphosphate  (cytosol)
   Genes: k141_123_26 or k141_123_35

16. Argininosuccinate lyase, EC 4.3.2.1
   N(omega)-(L-Arginino)succinate <=> L-Arginine + Fumarate  (cytosol)
   Genes: k141_123_26

17. Arginine decarboxylase, EC 4.1.1.19
   L-Arginine + H+ => Agmatine + CO2  (cytosol)
   Genes: k141_162_10

18. L Arginine pyruvate transaminase, EC 2.6.1.84
   L-Arginine + Pyruvate <=> 2-Oxoarginine + L-Alanine  (cytosol)
   Genes: k141_94_7

19. Adenosylmethionine decarboxylase, EC 4.1.1.50
   S-Adenosyl-L-methionine + H+ => S-Adenosylmethioninamine + CO2  (cytosol)

20. Spermidine synthase, EC 2.5.1.16
   S-Adenosylmethioninamine + Putrescine => 5-Methylthioadenosine + H+ + Spermidine  (cytosol)

21. Methylthioadenosine nucleosidase, EC 3.2.2.16, 3.2.2.9
   5-Methylthioadenosine + H2O => 5-Methylthio-D-ribose + Adenine  (cytosol)
   Genes: k141_34_32 or k141_99_108

22. 5-methylthioribose kinase, EC 2.7.1.100
   5-Methylthio-D-ribose + ATP => 5-Methylthio-5-deoxy-D-ribose 1-phosphate + ADP + H+  (cytosol)

23. 5-methylthioribose-1-phosphate isomerase, EC 5.3.1.23
   5-Methylthio-5-deoxy-D-ribose 1-phosphate <=> 5-Methylthio-5-deoxy-D-ribulose 1-phosphate  (cytosol)

24. 5-Methylthio-5-deoxy-D-ribulose 1-phosphate dehydratase, EC 4.2.1.109
   5-Methylthio-5-deoxy-D-ribulose 1-phosphate => 2,3-diketo-5-methylthio-1-phosphopentane + H2O  (cytosol)

25. Aminopeptidase (pro-gly)
   H2O + L-Prolinylglycine => Glycine + L-Proline  (cytosol)
   Genes: k141_117_3

26. Arginine decarboxylase, EC 4.1.1.19
   L-Arginine + H+ => Agmatine + CO2  (periplasm)
   Genes: k141_162_10

27. Carbamoyl-phosphate synthase (glutamine-hydrolysing), EC 6.3.5.5
   2 ATP + L-Glutamine + H2O + Bicarbonate => 2 ADP + Carbamoyl phosphate + L-Glutamate + 2 H+ + Phosphate  (cytosol)
   Genes: k141_107_14 or k141_107_15 or (k141_107_14 and k141_107_15) or (k141_107_15 and k141_37_12)

28. Trans-4-Hydroxy-L-proline:NAD+ 5-oxidoreductase Arginine and proline metabolism EC:1.5.1.2, EC 1.5.1.12
   Trans 4 Hydroxy L proline + NAD+ <=> L 1 Pyrroline 3 hydroxy 5 carboxylate + 2 H+ + NADH  (cytosol)

29. L-1-pyrroline-3-hydroxy-5-carboxylate dehydrogenase, EC 1.2.1.88, 1.5.1.12
   L 1 Pyrroline 3 hydroxy 5 carboxylate + 2 H2O + NAD+ => L erythro 4 Hydroxyglutamate + H+ + NADH  (cytosol)

30. L erythro 4 Hydroxyglutamate2 oxoglutarate aminotransferase, EC 2.6.1.23
   2-Oxoglutarate + L erythro 4 Hydroxyglutamate => 4 Hydroxy 2 oxoglutarate + L-Glutamate  (cytosol)
   Genes: k141_32_50 or k141_94_7

Subsystem: Arginine and proline metabolism